Metabolic pathways - Vreelandella piezotolerans (part 2 of 8)
KEGG pathway hpiz01100
Organism: Vreelandella piezotolerans (Prokaryotes > Bacteria > other Gammaproteobacteria > Vreelandella)
The steps and any description are KEGG's general ones. This genome's genes are matched to them by orthology.

[Glycolysis (Embden-Meyerhof pathway), glucose => pyruvate (module M00001, complete in this genome)]
9. 2-Phospho-D-glycerate <=> Phosphoenolpyruvate. 2-Phospho-D-glycerate <=> Phosphoenolpyruvate + H2O (R00658, EC 4.2.1.11). Catalysed by enolase 1/2/3: eno (GYM47_03635).
10. Phosphoenolpyruvate <=> Pyruvate. ATP + Pyruvate <=> ADP + Phosphoenolpyruvate (R00200, EC 2.7.1.40). Catalysed by pyruvate kinase: pyk (GYM47_06845), pyk (GYM47_13810).

[Lysine biosynthesis, succinyl-DAP pathway, aspartate => lysine (module M00016, complete in this genome)]
1. L-Aspartate <=> 4-Phospho-L-aspartate. ATP + L-Aspartate <=> ADP + 4-Phospho-L-aspartate (R00480, EC 2.7.2.4). Catalysed by aspartate kinase: GYM47_03670.
2. 4-Phospho-L-aspartate <=> L-Aspartate 4-semialdehyde. L-Aspartate 4-semialdehyde + Orthophosphate + NADP+ <=> 4-Phospho-L-aspartate + NADPH + H+ (R02291, EC 1.2.1.11). Catalysed by aspartate-semialdehyde dehydrogenase: asd (GYM47_07590).
3. L-Aspartate 4-semialdehyde <=> (2S,4S)-4-Hydroxy-2,3,4,5-tetrahydrodipicolinate. L-Aspartate 4-semialdehyde + Pyruvate <=> (2S,4S)-4-Hydroxy-2,3,4,5-tetrahydrodipicolinate + H2O (R10147, EC 4.3.3.7). Catalysed by 4-hydroxy-tetrahydrodipicolinate synthase: GYM47_12375, GYM47_14185.
4. (2S,4S)-4-Hydroxy-2,3,4,5-tetrahydrodipicolinate <=> 2,3,4,5-Tetrahydrodipicolinate. 2,3,4,5-Tetrahydrodipicolinate + NAD+ + H2O <=> (2S,4S)-4-Hydroxy-2,3,4,5-tetrahydrodipicolinate + NADH + H+ (R04198, EC 1.17.1.8). Catalysed by 4-hydroxy-tetrahydrodipicolinate reductase: dapB (GYM47_01690). Alternatively: 2,3,4,5-Tetrahydrodipicolinate + NADP+ + H2O <=> (2S,4S)-4-Hydroxy-2,3,4,5-tetrahydrodipicolinate + NADPH + H+ (R04199, EC 1.17.1.8). Catalysed by 4-hydroxy-tetrahydrodipicolinate reductase: dapB.
5. 2,3,4,5-Tetrahydrodipicolinate <=> N-Succinyl-2-L-amino-6-oxoheptanedioate. Succinyl-CoA + 2,3,4,5-Tetrahydrodipicolinate + H2O <=> CoA + N-Succinyl-2-L-amino-6-oxoheptanedioate (R04365, EC 2.3.1.117). Catalysed by 2,3,4,5-tetrahydropyridine-2,6-dicarboxylate N-succinyltransferase: dapD (GYM47_02655).
6. N-Succinyl-2-L-amino-6-oxoheptanedioate <=> N-Succinyl-LL-2,6-diaminoheptanedioate. N-Succinyl-LL-2,6-diaminoheptanedioate + 2-Oxoglutarate <=> N-Succinyl-2-L-amino-6-oxoheptanedioate + L-Glutamate (R04475, EC 2.6.1.17). Catalysed by acetylornithine/N-succinyldiaminopimelate aminotransferase: GYM47_12760; N-succinyldiaminopimelate aminotransferase: dapC (GYM47_02665).
7. N-Succinyl-LL-2,6-diaminoheptanedioate <=> LL-2,6-Diaminoheptanedioate. N-Succinyl-LL-2,6-diaminoheptanedioate + H2O <=> Succinate + LL-2,6-Diaminoheptanedioate (R02734, EC 3.5.1.18). Catalysed by succinyl-diaminopimelate desuccinylase: dapE (GYM47_02650).
8. LL-2,6-Diaminoheptanedioate <=> meso-2,6-Diaminoheptanedioate (R02735, EC 5.1.1.7). Catalysed by diaminopimelate epimerase: dapF (GYM47_17150).
9. meso-2,6-Diaminoheptanedioate <=> L-Lysine. meso-2,6-Diaminoheptanedioate <=> L-Lysine + CO2 (R00451, EC 4.1.1.20). Catalysed by diaminopimelate decarboxylase: GYM47_13055, lysA (GYM47_17155).

[Cobalamin biosynthesis, cobyrinate a,c-diamide => cobalamin (module M00122, complete in this genome)]
1. Cob(II)yrinate a,c diamide <=> Adenosyl cobyrinate a,c diamide. 2 ATP + 2 Cob(II)yrinate a,c diamide + [Reduced NADPH---hemoprotein reductase] <=> 2 Triphosphate + 2 Adenosyl cobyrinate a,c diamide + [Oxidized NADPH---hemoprotein reductase] (R12184, EC 2.5.1.17). Catalysed by cob(I)alamin adenosyltransferase: cobO (GYM47_07060), cobO (GYM47_10885).
2. Adenosyl cobyrinate a,c diamide <=> Adenosyl cobyrinate hexaamide. Adenosyl cobyrinate a,c diamide + 4 L-Glutamine + 4 ATP + 4 H2O <=> Adenosyl cobyrinate hexaamide + 4 L-Glutamate + 4 Orthophosphate + 4 ADP (R05225, EC 6.3.5.10). Catalysed by adenosylcobyric acid synthase: GYM47_07155.
3. Adenosyl cobyrinate hexaamide <=> Adenosyl cobinamide. ATP + Adenosyl cobyrinate hexaamide + (R)-1-Aminopropan-2-ol <=> ADP + Orthophosphate + Adenosyl cobinamide (R07302, EC 6.3.1.10). Catalysed by adenosylcobinamide-phosphate synthase: cobD (GYM47_07000).
4. Adenosyl cobinamide <=> Adenosyl cobinamide phosphate. Adenosyl cobinamide + ATP <=> Adenosyl cobinamide phosphate + ADP (R05221, EC 2.7.1.156). Catalysed by adenosylcobinamide kinase / adenosylcobinamide-phosphate guanylyltransferase: GYM47_07010, GYM47_07025. Alternatively: Adenosyl cobinamide + GTP <=> Adenosyl cobinamide phosphate + GDP (R06558, EC 2.7.1.156). Catalysed by adenosylcobinamide kinase / adenosylcobinamide-phosphate guanylyltransferase: GYM47_07010, GYM47_07025.
  Alternative to steps 3-4: Adenosyl cobyrinate hexaamide <=> Adenosyl cobinamide phosphate. Adenosyl cobyrinate hexaamide + D-1-Aminopropan-2-ol O-phosphate + ATP <=> Adenosyl cobinamide phosphate + ADP + Orthophosphate (R06529, EC 6.3.1.10). Catalysed by adenosylcobinamide-phosphate synthase: cobD.
5. Adenosyl cobinamide phosphate <=> Adenosine-GDP-cobinamide. Adenosyl cobinamide phosphate + GTP <=> Adenosine-GDP-cobinamide + Diphosphate (R05222, EC 2.7.7.62). Catalysed by adenosylcobinamide kinase / adenosylcobinamide-phosphate guanylyltransferase: GYM47_07010, GYM47_07025.
6. New starting compound: Dimethylbenzimidazole <=> N1-(5-Phospho-alpha-D-ribosyl)-5,6-dimethylbenzimidazole. Nicotinate D-ribonucleotide + Dimethylbenzimidazole <=> Nicotinate + N1-(5-Phospho-alpha-D-ribosyl)-5,6-dimethylbenzimidazole + H+ (R04148, EC 2.4.2.21). Catalysed by nicotinate-nucleotide--dimethylbenzimidazole phosphoribosyltransferase: cobT (GYM47_06995).
7. N1-(5-Phospho-alpha-D-ribosyl)-5,6-dimethylbenzimidazole <=> alpha-Ribazole. N1-(5-Phospho-alpha-D-ribosyl)-5,6-dimethylbenzimidazole + H2O <=> alpha-Ribazole + Orthophosphate (R04594, EC 3.1.3.73). Catalysed by alpha-ribazole phosphatase: GYM47_01520, GYM47_07020.
8. Adenosine-GDP-cobinamide + alpha-Ribazole <=> Cobamide coenzyme. Cobamide coenzyme + GMP <=> Adenosine-GDP-cobinamide + alpha-Ribazole (R05223, EC 2.7.8.26). Catalysed by adenosylcobinamide-GDP ribazoletransferase: cobS (GYM47_07015).

[Riboflavin biosynthesis, plants and bacteria, GTP => riboflavin/FMN/FAD (module M00125, complete in this genome)]
1. GTP <=> 2,5-Diamino-6-(5-phospho-D-ribosylamino)pyrimidin-4(3H)-one. GTP + 4 H2O <=> Formate + 2,5-Diamino-6-(5-phospho-D-ribosylamino)pyrimidin-4(3H)-one + 2 Orthophosphate (R00425, EC 3.5.4.25). Catalysed by GTP cyclohydrolase II: ribA (GYM47_04705), ribA (GYM47_16680); 3,4-dihydroxy 2-butanone 4-phosphate synthase / GTP cyclohydrolase II: ribB (GYM47_11680).
2. 2,5-Diamino-6-(5-phospho-D-ribosylamino)pyrimidin-4(3H)-one <=> 5-Amino-6-(5'-phosphoribosylamino)uracil. 2,5-Diamino-6-(5-phospho-D-ribosylamino)pyrimidin-4(3H)-one + H2O <=> 5-Amino-6-(5'-phosphoribosylamino)uracil + Ammonia (R03459, EC 3.5.4.26). Catalysed by diaminohydroxyphosphoribosylaminopyrimidine deaminase / 5-amino-6-(5-phosphoribosylamino)uracil reductase: GYM47_04700, ribD (GYM47_11685).
3. 5-Amino-6-(5'-phosphoribosylamino)uracil <=> 5-Amino-6-(5'-phospho-D-ribitylamino)uracil. 5-Amino-6-(5'-phospho-D-ribitylamino)uracil + NADP+ <=> 5-Amino-6-(5'-phosphoribosylamino)uracil + NADPH + H+ (R03458, EC 1.1.1.193). Catalysed by diaminohydroxyphosphoribosylaminopyrimidine deaminase / 5-amino-6-(5-phosphoribosylamino)uracil reductase: GYM47_04700, ribD.
4. 5-Amino-6-(5'-phospho-D-ribitylamino)uracil <=> 5-Amino-6-(1-D-ribitylamino)uracil. 5-Amino-6-(5'-phospho-D-ribitylamino)uracil + H2O <=> 5-Amino-6-(1-D-ribitylamino)uracil + Orthophosphate (R07280, EC 3.1.3.104). Catalysed by FMN hydrolase / 5-amino-6-(5-phospho-D-ribitylamino)uracil phosphatase: GYM47_17135.
5. New starting compound: D-Ribulose 5-phosphate <=> L-3,4-Dihydroxybutan-2-one 4-phosphate. D-Ribulose 5-phosphate <=> L-3,4-Dihydroxybutan-2-one 4-phosphate + Formate (R07281, EC 4.1.99.12). Catalysed by 3,4-dihydroxy 2-butanone 4-phosphate synthase / GTP cyclohydrolase II: ribB.
6. 5-Amino-6-(1-D-ribitylamino)uracil + L-3,4-Dihydroxybutan-2-one 4-phosphate <=> 6,7-Dimethyl-8-(D-ribityl)lumazine. 5-Amino-6-(1-D-ribitylamino)uracil + L-3,4-Dihydroxybutan-2-one 4-phosphate <=> 6,7-Dimethyl-8-(D-ribityl)lumazine + 2 H2O + Orthophosphate (R04457, EC 2.5.1.78). Catalysed by 6,7-dimethyl-8-ribityllumazine synthase: ribE (GYM47_11675).
7. 6,7-Dimethyl-8-(D-ribityl)lumazine <=> Riboflavin. 2 6,7-Dimethyl-8-(D-ribityl)lumazine <=> Riboflavin + 5-Amino-6-(1-D-ribitylamino)uracil (R00066, EC 2.5.1.9). Catalysed by riboflavin synthase: GYM47_07775.
8. Riboflavin <=> FMN. ATP + Riboflavin <=> ADP + FMN (R00549, EC 2.7.1.26). Catalysed by riboflavin kinase / FMN adenylyltransferase: ribF (GYM47_15040).
9. FMN <=> FAD. ATP + FMN <=> Diphosphate + FAD (R00161, EC 2.7.7.2). Catalysed by riboflavin kinase / FMN adenylyltransferase: ribF.

[Histidine biosynthesis, PRPP => histidine (module M00026, complete in this genome)]
1. 5-Phospho-alpha-D-ribose 1-diphosphate <=> 1-(5-Phospho-D-ribosyl)-ATP. 1-(5-Phospho-D-ribosyl)-ATP + Diphosphate <=> ATP + 5-Phospho-alpha-D-ribose 1-diphosphate (R01071, EC 2.4.2.17). Catalysed by ATP phosphoribosyltransferase: GYM47_10680; ATP phosphoribosyltransferase regulatory subunit: GYM47_10895.
2. 1-(5-Phospho-D-ribosyl)-ATP <=> Phosphoribosyl-AMP. 1-(5-Phospho-D-ribosyl)-ATP + H2O <=> Phosphoribosyl-AMP + Diphosphate (R04035, EC 3.6.1.31). Catalysed by phosphoribosyl-ATP pyrophosphohydrolase: GYM47_14320.
3. Phosphoribosyl-AMP <=> 5-(5-Phospho-D-ribosylaminoformimino)-1-(5-phosphoribosyl)-imidazole-4-carboxamide. Phosphoribosyl-AMP + H2O <=> 5-(5-Phospho-D-ribosylaminoformimino)-1-(5-phosphoribosyl)-imidazole-4-carboxamide (R04037, EC 3.5.4.19). Catalysed by phosphoribosyl-AMP cyclohydrolase: hisI (GYM47_08655).
4. 5-(5-Phospho-D-ribosylaminoformimino)-1-(5-phosphoribosyl)-imidazole-4-carboxamide <=> N-(5'-Phospho-D-1'-ribulosylformimino)-5-amino-1-(5''-phospho-D-ribosyl)-4-imidazolecarboxamide (R04640, EC 5.3.1.16). Catalysed by phosphoribosylformimino-5-aminoimidazole carboxamide ribotide isomerase: hisA (GYM47_14695).
5. N-(5'-Phospho-D-1'-ribulosylformimino)-5-amino-1-(5''-phospho-D-ribosyl)-4-imidazolecarboxamide <=> D-erythro-1-(Imidazol-4-yl)glycerol 3-phosphate. N-(5'-Phospho-D-1'-ribulosylformimino)-5-amino-1-(5''-phospho-D-ribosyl)-4-imidazolecarboxamide + L-Glutamine <=> D-erythro-1-(Imidazol-4-yl)glycerol 3-phosphate + 1-(5'-Phosphoribosyl)-5-amino-4-imidazolecarboxamide + L-Glutamate (R04558, EC 4.3.2.10). Catalysed by imidazole glycerol-phosphate synthase subunit HisF: hisF (GYM47_14700); imidazole glycerol-phosphate synthase subunit HisH: hisH (GYM47_14690).
6. D-erythro-1-(Imidazol-4-yl)glycerol 3-phosphate <=> 3-(Imidazol-4-yl)-2-oxopropyl phosphate. D-erythro-1-(Imidazol-4-yl)glycerol 3-phosphate <=> 3-(Imidazol-4-yl)-2-oxopropyl phosphate + H2O (R03457, EC 4.2.1.19). Catalysed by imidazoleglycerol-phosphate dehydratase: hisB (GYM47_14685).
7. 3-(Imidazol-4-yl)-2-oxopropyl phosphate <=> L-Histidinol phosphate. L-Histidinol phosphate + 2-Oxoglutarate <=> 3-(Imidazol-4-yl)-2-oxopropyl phosphate + L-Glutamate (R03243, EC 2.6.1.9). Catalysed by histidinol-phosphate aminotransferase: GYM47_03320, GYM47_14740.
8. L-Histidinol phosphate <=> L-Histidinol. Reaction R03013. No gene is listed for this step.
9. L-Histidinol <=> L-Histidinal. L-Histidinol + NAD+ <=> L-Histidinal + NADH + H+ (R03012, EC 1.1.1.23). Catalysed by histidinol dehydrogenase: hisD (GYM47_10675).
10. L-Histidinal <=> L-Histidine. L-Histidinal + H2O + NAD+ <=> L-Histidine + NADH + H+ (R01163, EC 1.1.1.23). Catalysed by histidinol dehydrogenase: hisD.

[Leucine degradation, leucine => acetoacetate + acetyl-CoA (module M00036, complete in this genome)]
1. L-Leucine <=> 4-Methyl-2-oxopentanoate. L-Leucine + 2-Oxoglutarate <=> 4-Methyl-2-oxopentanoate + L-Glutamate (R01090, EC 2.6.1.42). Catalysed by branched-chain amino acid aminotransferase: GYM47_02895, GYM47_03315.
2. 4-Methyl-2-oxopentanoate + Enzyme N6-(lipoyl)lysine => [Dihydrolipoyllysine-residue (2-methylpropanoyl)transferase] S-(3-methylbutanoyl)dihydrolipoyllysine. 4-Methyl-2-oxopentanoate + Thiamin diphosphate <=> 3-Methyl-1-hydroxybutyl-ThPP + CO2 (R07601, EC 1.2.4.4). Catalysed by 2-oxoisovalerate dehydrogenase E1 component subunit alpha: GYM47_08235; 2-oxoisovalerate dehydrogenase E1 component subunit beta: GYM47_08240. Then: 3-Methyl-1-hydroxybutyl-ThPP + Enzyme N6-(lipoyl)lysine <=> [Dihydrolipoyllysine-residue (2-methylpropanoyl)transferase] S-(3-methylbutanoyl)dihydrolipoyllysine + Thiamin diphosphate (R07602, EC 1.2.4.4). Catalysed by 2-oxoisovalerate dehydrogenase E1 component subunit alpha: GYM47_08235; 2-oxoisovalerate dehydrogenase E1 component subunit beta: GYM47_08240.
3. [Dihydrolipoyllysine-residue (2-methylpropanoyl)transferase] S-(3-methylbutanoyl)dihydrolipoyllysine <=> 3-Methylbutanoyl-CoA + Enzyme N6-(dihydrolipoyl)lysine. 3-Methylbutanoyl-CoA + Enzyme N6-(dihydrolipoyl)lysine <=> CoA + [Dihydrolipoyllysine-residue (2-methylpropanoyl)transferase] S-(3-methylbutanoyl)dihydrolipoyllysine (R04097, EC 2.3.1.168). Catalysed by 2-oxoisovalerate dehydrogenase E2 component (dihydrolipoyl transacylase): GYM47_08245.
4. Enzyme N6-(dihydrolipoyl)lysine <=> Enzyme N6-(lipoyl)lysine. Reaction R07618 (lpdA), as in step 6 of module M00009.
5. From the product of step 3: 3-Methylbutanoyl-CoA <=> 3-Methylcrotonyl-CoA. 3-Methylbutanoyl-CoA + FAD <=> 3-Methylcrotonyl-CoA + FADH2 (R04095, EC 1.3.8.4). Catalysed by isovaleryl-CoA dehydrogenase: GYM47_10050.
6. 3-Methylcrotonyl-CoA <=> 3-Methylglutaconyl-CoA. ATP + 3-Methylcrotonyl-CoA + HCO3- <=> ADP + Orthophosphate + 3-Methylglutaconyl-CoA (R04138, EC 6.4.1.4). Catalysed by 3-methylcrotonyl-CoA carboxylase alpha subunit: GYM47_10065; 3-methylcrotonyl-CoA carboxylase beta subunit: GYM47_10055.
7. 3-Methylglutaconyl-CoA <=> (S)-3-Hydroxy-3-methylglutaryl-CoA. (S)-3-Hydroxy-3-methylglutaryl-CoA <=> 3-Methylglutaconyl-CoA + H2O (R02085, EC 4.2.1.18). Catalysed by methylglutaconyl-CoA hydratase: GYM47_10060.
8. (S)-3-Hydroxy-3-methylglutaryl-CoA <=> Acetoacetate. (S)-3-Hydroxy-3-methylglutaryl-CoA <=> Acetyl-CoA + Acetoacetate (R01360, EC 4.1.3.4). Catalysed by hydroxymethylglutaryl-CoA lyase: GYM47_10070, GYM47_16450.

[Ubiquinone biosynthesis, prokaryotes, chorismate (+ polyprenyl-PP) => ubiquinol (module M00117, complete in this genome)]
1. Chorismate <=> 4-Hydroxybenzoate. 4-Hydroxybenzoate + Pyruvate <=> Chorismate (R01302, EC 4.1.3.40). Catalysed by chorismate lyase: GYM47_17420.
2. 4-Hydroxybenzoate + all-trans-Polyprenyl diphosphate <=> 4-Hydroxy-3-polyprenylbenzoate. all-trans-Polyprenyl diphosphate + 4-Hydroxybenzoate <=> 4-Hydroxy-3-polyprenylbenzoate + Diphosphate (R05000, EC 2.5.1.39). Catalysed by 4-hydroxybenzoate polyprenyltransferase: ubiA (GYM47_17415).
3. 4-Hydroxy-3-polyprenylbenzoate <=> 2-Polyprenylphenol. 2-Polyprenylphenol + CO2 <=> 4-Hydroxy-3-polyprenylbenzoate (R04985, EC 4.1.1.98). Catalysed by 4-hydroxy-3-polyprenylbenzoate decarboxylase: ubiD (GYM47_02780); flavin prenyltransferase: GYM47_07300.
4. 2-Polyprenylphenol <=> 2-Polyprenyl-6-hydroxyphenol. 2-Polyprenylphenol + NADPH + H+ + Oxygen <=> 2-Polyprenyl-6-hydroxyphenol + NADP+ + H2O (R08768, EC 1.14.13.240). Catalysed by 2-polyprenylphenol 6-hydroxylase: GYM47_00170.
5. 2-Polyprenyl-6-hydroxyphenol <=> 2-Polyprenyl-6-methoxyphenol. 2-Polyprenyl-6-hydroxyphenol + S-Adenosyl-L-methionine <=> 2-Polyprenyl-6-methoxyphenol + S-Adenosyl-L-homocysteine (R08769, EC 2.1.1.222). Catalysed by 2-polyprenyl-6-hydroxyphenyl methylase / 3-demethylubiquinone-9 3-methyltransferase: ubiG (GYM47_08740).
6. 2-Polyprenyl-6-methoxyphenol <=> 2-Methoxy-6-all-trans-polyprenyl-1,4-benzoquinol. 2-Polyprenyl-6-methoxyphenol + Oxygen <=> 2-Methoxy-6-all-trans-polyprenyl-1,4-benzoquinol + H2O (R12658, EC 1.14.13.-). Catalysed by 2-octaprenyl-6-methoxyphenol hydroxylase: ubiH (GYM47_00165).
7. 2-Methoxy-6-all-trans-polyprenyl-1,4-benzoquinol <=> 5-Methoxy-2-methyl-3-(all-trans-polyprenyl)benzene-1,4-diol. S-Adenosyl-L-methionine + 2-Methoxy-6-all-trans-polyprenyl-1,4-benzoquinol <=> S-Adenosyl-L-homocysteine + 5-Methoxy-2-methyl-3-(all-trans-polyprenyl)benzene-1,4-diol (R09737, EC 2.1.1.201). Catalysed by demethylmenaquinone methyltransferase / 2-methoxy-6-polyprenyl-1,4-benzoquinol methylase: ubiE (GYM47_14305).
8. 5-Methoxy-2-methyl-3-(all-trans-polyprenyl)benzene-1,4-diol <=> 3-Demethylubiquinol. 5-Methoxy-2-methyl-3-(all-trans-polyprenyl)benzene-1,4-diol + Reduced acceptor + Oxygen <=> 3-Demethylubiquinol + Acceptor + H2O (R12067, EC 1.14.99.60). Catalysed by 3-demethoxyubiquinol 3-hydroxylase: GYM47_03445.
9. 3-Demethylubiquinol <=> Ubiquinol. S-Adenosyl-L-methionine + 3-Demethylubiquinol <=> S-Adenosyl-L-homocysteine + Ubiquinol (R12657, EC 2.1.1.64). Catalysed by 2-polyprenyl-6-hydroxyphenyl methylase / 3-demethylubiquinone-9 3-methyltransferase: ubiG.

[Methylcitrate cycle (module M00982, complete in this genome)]
1. Oxaloacetate + Propanoyl-CoA <=> 2-Methylcitrate. 2-Methylcitrate + CoA <=> Propanoyl-CoA + Oxaloacetate + H2O (R00931, EC 2.3.3.5). Catalysed by 2-methylcitrate synthase: prpC.
2. 2-Methylcitrate <=> 2-Methyl-trans-aconitate. 2-Methylcitrate <=> 2-Methyl-trans-aconitate + H2O (R11263, EC 4.2.1.117). Catalysed by 2-methylcitrate dehydratase (2-methyl-trans-aconitate forming): acnD (GYM47_06195).
3. 2-Methyl-trans-aconitate <=> (Z)-But-2-ene-1,2,3-tricarboxylate (R11264, EC 5.3.3.-). Catalysed by 2-methylaconitate isomerase: prpF (GYM47_06200).
4. (Z)-But-2-ene-1,2,3-tricarboxylate <=> (2S,3R)-3-Hydroxybutane-1,2,3-tricarboxylate. (2S,3R)-3-Hydroxybutane-1,2,3-tricarboxylate <=> (Z)-But-2-ene-1,2,3-tricarboxylate + H2O (R04425, EC 4.2.1.99). Catalysed by aconitate hydratase 2 / 2-methylisocitrate dehydratase: acnB; aconitate hydratase A / 2-methylisocitrate dehydratase: acnA.
5. (2S,3R)-3-Hydroxybutane-1,2,3-tricarboxylate <=> Succinate. (2S,3R)-3-Hydroxybutane-1,2,3-tricarboxylate <=> Pyruvate + Succinate (R00409, EC 4.1.3.30). Catalysed by isocitrate/methylisocitrate lyase: GYM47_05280; methylisocitrate lyase: prpB (GYM47_06185).
6. Succinate <=> Fumarate. Reaction R02164 (GYM47_05110, GYM47_05115, sdhC, sdhD, frdA, GYM47_15740, GYM47_15735, GYM47_15730), as in step 8 of module M00009.
7. Fumarate <=> (S)-Malate. Reaction R01082 (GYM47_08845, GYM47_07735), as in step 9 of module M00009.
8. (S)-Malate <=> Oxaloacetate. Reaction R00342 (GYM47_11565), as in step 10 of module M00009. Alternatively: Reaction R00361 (mqo), as in step 10 of module M00009.

[Deoxyribonucleotide biosynthesis, ADP/GDP/CDP/UDP => dATP/dGTP/dCTP/dUTP (module M00053, complete in this genome)]
1. ADP <=> dADP. dADP + Thioredoxin disulfide + H2O <=> Thioredoxin + ADP (R02017, EC 1.17.4.1). Catalysed by ribonucleoside-diphosphate reductase alpha chain: GYM47_00690, nrdE (GYM47_10285); ribonucleoside-diphosphate reductase beta chain: nrdF (GYM47_10280).
2. dADP <=> dATP. ATP + dADP <=> ADP + dATP (R01137, EC 2.7.4.6). Catalysed by nucleoside-diphosphate kinase: ndk (GYM47_03200).
3. New starting compound: GDP <=> dGDP. dGDP + Thioredoxin disulfide + H2O <=> GDP + Thioredoxin (R02019, EC 1.17.4.1). Catalysed by ribonucleoside-diphosphate reductase alpha chain: GYM47_00690, nrdE; ribonucleoside-diphosphate reductase beta chain: nrdF.
4. dGDP <=> dGTP. ATP + dGDP <=> ADP + dGTP (R01857, EC 2.7.4.6). Catalysed by nucleoside-diphosphate kinase: ndk.
5. New starting compound: CDP <=> dCDP. dCDP + Thioredoxin disulfide + H2O <=> Thioredoxin + CDP (R02024, EC 1.17.4.1). Catalysed by ribonucleoside-diphosphate reductase alpha chain: GYM47_00690, nrdE; ribonucleoside-diphosphate reductase beta chain: nrdF.
6. dCDP <=> dCTP. ATP + dCDP <=> ADP + dCTP (R02326, EC 2.7.4.6). Catalysed by nucleoside-diphosphate kinase: ndk.
7. New starting compound: UDP <=> dUDP. dUDP + Thioredoxin disulfide + H2O <=> Thioredoxin + UDP (R02018, EC 1.17.4.1). Catalysed by ribonucleoside-diphosphate reductase alpha chain: GYM47_00690, nrdE; ribonucleoside-diphosphate reductase beta chain: nrdF.
8. dUDP <=> dUTP. ATP + dUDP <=> ADP + dUTP (R02331, EC 2.7.4.6). Catalysed by nucleoside-diphosphate kinase: ndk.

[Benzoate degradation, benzoate => catechol / methylbenzoate => methylcatechol (module M00551, complete in this genome)]
1. Benzoate <=> (1R,6S)-1,6-Dihydroxycyclohexa-2,4-diene-1-carboxylate. Benzoate + NADH + H+ + Oxygen <=> (1R,6S)-1,6-Dihydroxycyclohexa-2,4-diene-1-carboxylate + NAD+ (R05621, EC 1.14.12.10). Catalysed by benzoate/toluate 1,2-dioxygenase subunit alpha: GYM47_16260, GYM47_16290; benzoate/toluate 1,2-dioxygenase subunit beta: benB (GYM47_16255), benB (GYM47_16285); benzoate/toluate 1,2-dioxygenase reductase component: GYM47_16280.
2. (1R,6S)-1,6-Dihydroxycyclohexa-2,4-diene-1-carboxylate <=> Catechol. (1R,6S)-1,6-Dihydroxycyclohexa-2,4-diene-1-carboxylate + NAD+ <=> Catechol + NADH + CO2 + H+ (R00813, EC 1.3.1.25). Catalysed by dihydroxycyclohexadiene carboxylate dehydrogenase: GYM47_16275.
3. New starting compound: Toluate <=> cis-1,2-Dihydroxy-4-methylcyclohexa-3,5-diene-1-carboxylate. Toluate + Oxygen + NADH + H+ <=> cis-1,2-Dihydroxy-4-methylcyclohexa-3,5-diene-1-carboxylate + NAD+ (R05290, EC 1.14.12.-). Catalysed by benzoate/toluate 1,2-dioxygenase subunit alpha: GYM47_16260, GYM47_16290; benzoate/toluate 1,2-dioxygenase subunit beta: benB; benzoate/toluate 1,2-dioxygenase reductase component: GYM47_16280.
4. cis-1,2-Dihydroxy-4-methylcyclohexa-3,5-diene-1-carboxylate <=> 4-Methylcatechol. cis-1,2-Dihydroxy-4-methylcyclohexa-3,5-diene-1-carboxylate + NAD+ <=> 4-Methylcatechol + CO2 + NADH + H+ (R05292, EC 1.3.1.67). Catalysed by dihydroxycyclohexadiene carboxylate dehydrogenase: GYM47_16275.
5. New starting compound: o-Toluate <=> 1,2-Dihydroxy-6-methylcyclohexa-3,5-dienecarboxylate. o-Toluate + Oxygen + NADH + H+ <=> 1,2-Dihydroxy-6-methylcyclohexa-3,5-dienecarboxylate + NAD+ (R05428, EC 1.14.12.-). Catalysed by benzoate/toluate 1,2-dioxygenase subunit alpha: GYM47_16260, GYM47_16290; benzoate/toluate 1,2-dioxygenase subunit beta: benB; benzoate/toluate 1,2-dioxygenase reductase component: GYM47_16280.
6. 1,2-Dihydroxy-6-methylcyclohexa-3,5-dienecarboxylate <=> 2,3-Dihydroxytoluene. 1,2-Dihydroxy-6-methylcyclohexa-3,5-dienecarboxylate + NAD+ <=> 2,3-Dihydroxytoluene + NADH + CO2 + H+ (R05314, EC 1.3.1.68). Catalysed by dihydroxycyclohexadiene carboxylate dehydrogenase: GYM47_16275.
7. New starting compound: m-Methylbenzoate <=> 1,6-Dihydroxy-5-methylcyclohexa-2,4-dienecarboxylate. m-Methylbenzoate + NADH + Oxygen + H+ <=> 1,6-Dihydroxy-5-methylcyclohexa-2,4-dienecarboxylate + NAD+ (R05665, EC 1.14.12.-). Catalysed by benzoate/toluate 1,2-dioxygenase subunit alpha: GYM47_16260, GYM47_16290; benzoate/toluate 1,2-dioxygenase subunit beta: benB; benzoate/toluate 1,2-dioxygenase reductase component: GYM47_16280.
8. 1,6-Dihydroxy-5-methylcyclohexa-2,4-dienecarboxylate <=> 2,3-Dihydroxytoluene. 1,6-Dihydroxy-5-methylcyclohexa-2,4-dienecarboxylate + NAD+ <=> 2,3-Dihydroxytoluene + CO2 + NADH + H+ (R05309, EC 1.3.1.-). Catalysed by dihydroxycyclohexadiene carboxylate dehydrogenase: GYM47_16275.

[PreQ1 biosynthesis, GTP => 7-Aminomethyl-7-deazaguanine (module M00988, complete in this genome)]
1. GTP <=> Formamidopyrimidine nucleoside triphosphate. GTP + H2O <=> Formamidopyrimidine nucleoside triphosphate (R00428, EC 3.5.4.16). Catalysed by GTP cyclohydrolase IA: folE (GYM47_09300); GTP cyclohydrolase IB: GYM47_03515.
2. Formamidopyrimidine nucleoside triphosphate <=> 2,5-Diaminopyrimidine nucleoside triphosphate. Formamidopyrimidine nucleoside triphosphate + H2O <=> 2,5-Diaminopyrimidine nucleoside triphosphate + Formate (R05046, EC 3.5.4.16). Catalysed by GTP cyclohydrolase IA: folE; GTP cyclohydrolase IB: GYM47_03515.
3. 2,5-Diaminopyrimidine nucleoside triphosphate <=> 2,5-Diamino-6-(5'-triphosphoryl-3',4'-trihydroxy-2'-oxopentyl)-amino-4-oxopyrimidine (R05048, EC 3.5.4.16). Catalysed by GTP cyclohydrolase IA: folE; GTP cyclohydrolase IB: GYM47_03515.
4. 2,5-Diamino-6-(5'-triphosphoryl-3',4'-trihydroxy-2'-oxopentyl)-amino-4-oxopyrimidine <=> 7,8-Dihydroneopterin 3'-triphosphate. 7,8-Dihydroneopterin 3'-triphosphate + H2O <=> 2,5-Diamino-6-(5'-triphosphoryl-3',4'-trihydroxy-2'-oxopentyl)-amino-4-oxopyrimidine (R04639, EC 3.5.4.16). Catalysed by GTP cyclohydrolase IA: folE; GTP cyclohydrolase IB: GYM47_03515.
5. 7,8-Dihydroneopterin 3'-triphosphate <=> 6-Carboxy-5,6,7,8-tetrahydropterin. 7,8-Dihydroneopterin 3'-triphosphate + H2O <=> 6-Carboxy-5,6,7,8-tetrahydropterin + Acetaldehyde + Triphosphate (R09959, EC 4.1.2.50). Catalysed by 6-pyruvoyltetrahydropterin/6-carboxytetrahydropterin synthase: GYM47_04685.
6. 6-Carboxy-5,6,7,8-tetrahydropterin <=> 7-Carboxy-7-carbaguanine. 6-Carboxy-5,6,7,8-tetrahydropterin <=> 7-Carboxy-7-carbaguanine + Ammonia (R10002, EC 4.3.99.3). Catalysed by 7-carboxy-7-deazaguanine synthase: queE (GYM47_07915).
7. 7-Carboxy-7-carbaguanine <=> 7-Cyano-7-carbaguanine. 2 ATP + Ammonia + 7-Carboxy-7-carbaguanine <=> 2 AMP + 2 Diphosphate + 7-Cyano-7-carbaguanine (R09978, EC 6.3.4.20). Catalysed by 7-cyano-7-deazaguanine synthase: queC (GYM47_07920).
8. 7-Cyano-7-carbaguanine <=> 7-Aminomethyl-7-carbaguanine. 7-Aminomethyl-7-carbaguanine + 2 NADP+ <=> 7-Cyano-7-carbaguanine + 2 NADPH + 2 H+ (R07605, EC 1.7.1.13). Catalysed by 7-cyano-7-deazaguanine reductase: queF (GYM47_05500).

[Shikimate pathway, phosphoenolpyruvate + erythrose-4P => chorismate (module M00022, complete in this genome)]
1. Phosphoenolpyruvate + D-Erythrose 4-phosphate <=> 2-Dehydro-3-deoxy-D-arabino-heptonate 7-phosphate. Phosphoenolpyruvate + D-Erythrose 4-phosphate + H2O <=> 2-Dehydro-3-deoxy-D-arabino-heptonate 7-phosphate + Orthophosphate (R01826, EC 2.5.1.54). Catalysed by 3-deoxy-7-phosphoheptulonate synthase: GYM47_02790, GYM47_10215.
2. 2-Dehydro-3-deoxy-D-arabino-heptonate 7-phosphate <=> 3-Dehydroquinate. 2-Dehydro-3-deoxy-D-arabino-heptonate 7-phosphate <=> 3-Dehydroquinate + Orthophosphate (R03083, EC 4.2.3.4). Catalysed by 3-dehydroquinate synthase: aroB (GYM47_03610).
3. 3-Dehydroquinate <=> 3-Dehydroshikimate. 3-Dehydroquinate <=> 3-Dehydroshikimate + H2O (R03084, EC 4.2.1.10). Catalysed by 3-dehydroquinate dehydratase II: aroQ (GYM47_17320).
4. 3-Dehydroshikimate <=> Shikimate. Shikimate + NADP+ <=> 3-Dehydroshikimate + NADPH + H+ (R02413, EC 1.1.1.25). Catalysed by shikimate dehydrogenase: aroE (GYM47_03135).
5. Shikimate <=> Shikimate 3-phosphate. ATP + Shikimate <=> ADP + Shikimate 3-phosphate (R02412, EC 2.7.1.71). Catalysed by shikimate kinase: aroK (GYM47_03605).
6. Shikimate 3-phosphate <=> 5-O-(1-Carboxyvinyl)-3-phosphoshikimate. Phosphoenolpyruvate + Shikimate 3-phosphate <=> Orthophosphate + 5-O-(1-Carboxyvinyl)-3-phosphoshikimate (R03460, EC 2.5.1.19). Catalysed by cyclohexadieny/prephenate dehydrogenase / 3-phosphoshikimate 1-carboxyvinyltransferase: GYM47_09110.
7. 5-O-(1-Carboxyvinyl)-3-phosphoshikimate <=> Chorismate. 5-O-(1-Carboxyvinyl)-3-phosphoshikimate <=> Chorismate + Orthophosphate (R01714, EC 4.2.3.5). Catalysed by chorismate synthase: aroC (GYM47_05805).

[Pyridoxal phosphate biosynthesis, erythrose-4P => pyridoxal-P (module M00124, complete in this genome)]
1. D-Erythrose 4-phosphate <=> 4-Phospho-D-erythronate. D-Erythrose 4-phosphate + NAD+ + H2O <=> 4-Phospho-D-erythronate + NADH + H+ (R01825, EC 1.2.1.72). Catalysed by D-erythrose 4-phosphate dehydrogenase: GYM47_00285.
2. 4-Phospho-D-erythronate <=> 2-Oxo-3-hydroxy-4-phosphobutanoate. 4-Phospho-D-erythronate + NAD+ <=> 2-Oxo-3-hydroxy-4-phosphobutanoate + NADH + H+ (R04210, EC 1.1.1.290). Catalysed by erythronate-4-phosphate dehydrogenase: pdxB (GYM47_05410).
3. 2-Oxo-3-hydroxy-4-phosphobutanoate <=> O-Phospho-4-hydroxy-L-threonine. O-Phospho-4-hydroxy-L-threonine + 2-Oxoglutarate <=> 2-Oxo-3-hydroxy-4-phosphobutanoate + L-Glutamate (R05085, EC 2.6.1.52). Catalysed by phosphoserine aminotransferase: serC (GYM47_09120).
4. O-Phospho-4-hydroxy-L-threonine <=> 2-Amino-3-oxo-4-phosphonooxybutyrate. O-Phospho-4-hydroxy-L-threonine + NAD+ <=> 2-Amino-3-oxo-4-phosphonooxybutyrate + NADH + H+ (R05681, EC 1.1.1.262). Catalysed by 4-hydroxythreonine-4-phosphate dehydrogenase: pdxA (GYM47_13315).
5. 2-Amino-3-oxo-4-phosphonooxybutyrate <=> 3-Amino-2-oxopropyl phosphate. 2-Amino-3-oxo-4-phosphonooxybutyrate <=> 3-Amino-2-oxopropyl phosphate + CO2 (R07406, EC 1.1.1.262). Catalysed by 4-hydroxythreonine-4-phosphate dehydrogenase: pdxA.
6. 3-Amino-2-oxopropyl phosphate <=> Pyridoxine phosphate. 3-Amino-2-oxopropyl phosphate + 1-Deoxy-D-xylulose 5-phosphate <=> Pyridoxine phosphate + Orthophosphate + 2 H2O (R05838, EC 2.6.99.2). Catalysed by pyridoxine 5-phosphate synthase: pdxJ (GYM47_10160).
7. Pyridoxine phosphate <=> Pyridoxal phosphate. Pyridoxine phosphate + Oxygen <=> Hydrogen peroxide + Pyridoxal phosphate (R00278, EC 1.4.3.5). Catalysed by pyridoxamine 5'-phosphate oxidase: pdxH (GYM47_08580).

[Betaine degradation, bacteria, betaine => pyruvate (module M00975, complete in this genome)]
1. Betaine <=> N,N-Dimethylglycine. Betaine + NADH + H+ + Oxygen <=> N,N-Dimethylglycine + NAD+ + Formaldehyde + H2O (R13016, EC 1.14.13.251). Catalysed by glycine betaine monooxygenase A: GYM47_05720; glycine betaine monooxygenase B: GYM47_05725.
2. N,N-Dimethylglycine <=> Sarcosine. N,N-Dimethylglycine + 2 Oxidized ferredoxin + H2O <=> Sarcosine + Formaldehyde + 2 Reduced ferredoxin + 2 H+ (R13028, EC 1.5.7.3). Catalysed by N,N-dimethylglycine/sarcosine dehydrogenase: dgcA (GYM47_05680); N,N-dimethylglycine/sarcosine dehydrogenase ferredoxin subunit: GYM47_05685; N,N-dimethylglycine/sarcosine catabolism electron transfer flavoprotein subunit alpha: GYM47_05690; N,N-dimethylglycine/sarcosine catabolism electron transfer flavoprotein subunit beta: GYM47_05695.
3. Sarcosine <=> Glycine. Sarcosine + H2O + Oxygen <=> Glycine + Formaldehyde + Hydrogen peroxide (R00610, EC 1.5.3.1). Catalysed by sarcosine oxidase, subunit alpha: GYM47_05745; sarcosine oxidase, subunit beta: GYM47_05735; sarcosine oxidase, subunit delta: GYM47_05740; sarcosine oxidase, subunit gamma: GYM47_05750. Alternatively: Sarcosine + Tetrahydrofolate + Oxygen <=> Glycine + 5,10-Methylenetetrahydrofolate + Hydrogen peroxide (R12967, EC 1.5.3.24). Catalysed by sarcosine oxidase, subunit alpha: GYM47_05745; sarcosine oxidase, subunit beta: GYM47_05735; sarcosine oxidase, subunit delta: GYM47_05740; sarcosine oxidase, subunit gamma: GYM47_05750. Alternatively: Sarcosine + 2 Oxidized ferredoxin + H2O <=> Glycine + Formaldehyde + 2 Reduced ferredoxin + 2 H+ (R13029, EC 1.5.7.3). Catalysed by N,N-dimethylglycine/sarcosine dehydrogenase: dgcA; N,N-dimethylglycine/sarcosine dehydrogenase ferredoxin subunit: GYM47_05685; N,N-dimethylglycine/sarcosine catabolism electron transfer flavoprotein subunit alpha: GYM47_05690; N,N-dimethylglycine/sarcosine catabolism electron transfer flavoprotein subunit beta: GYM47_05695.
4. Glycine <=> L-Serine. 5,10-Methylenetetrahydrofolate + Glycine + H2O <=> Tetrahydrofolate + L-Serine (R00945, EC 2.1.2.1). Catalysed by glycine hydroxymethyltransferase: GYM47_05730, GYM47_11755.
5. L-Serine <=> Pyruvate. L-Serine <=> Pyruvate + Ammonia (R00220, EC 4.3.1.17, 4.3.1.19). Catalysed by L-serine dehydratase: GYM47_05760, GYM47_13240; threonine dehydratase: ilvA (GYM47_00135).
